AGORA2 Bacillus halodurans C 125: Histidine metabolism
Organism: Bacillus halodurans C 125
17 reactions and 23 genes.

1. ATP phosphoribosyltransferase, EC 2.4.2.17
   ATP + 5-Phospho-alpha-D-ribose 1-diphosphate => Diphosphate + 1-(5-Phosphoribosyl)-ATP  (cytosol)
   Genes: 272558.8.3724_2.peg

2. phosphoribosyl-ATP pyrophosphatase, EC 3.6.1.31
   H2O + 1-(5-Phosphoribosyl)-ATP => H+ + Diphosphate + 1-(5-Phosphoribosyl)-AMP  (cytosol)
   Genes: 272558.8.3717_5_4.peg

3. phosphoribosyl-AMP cyclohydrolase, EC 3.5.4.19
   H2O + 1-(5-Phosphoribosyl)-AMP => 1-(5-Phosphoribosyl)-5-[(5-phosphoribosylamino)methylideneamino]imidazole-4-carboxamide  (cytosol)
   Genes: 272558.8.3717_5_4.peg

4. 1-(5-phosphoribosyl)-5-[(5-phosphoribosylamino)methylideneamino)imidazole-4-carboxamide isomerase, EC 5.3.1.16
   1-(5-Phosphoribosyl)-5-[(5-phosphoribosylamino)methylideneamino]imidazole-4-carboxamide <=> 5-[(5-phospho-1-deoxyribulos-1-ylamino)methylideneamino]-1-(5-phosphoribosyl)imidazole-4-carboxamide  (cytosol)
   Genes: 272558.8.3719_6.peg

5. Imidazole-glycerol-3-phosphate synthase, EC 2.4.2.-
   L-glutamine + 5-[(5-phospho-1-deoxyribulos-1-ylamino)methylideneamino]-1-(5-phosphoribosyl)imidazole-4-carboxamide => 5-Amino-1-(5-Phospho-D-ribosyl)imidazole-4-carboxamide + D-erythro-1-(Imidazol-4-yl)glycerol 3-phosphate + L-glutamate + H+  (cytosol)
   Genes: 272558.8.3720_7.peg

6. imidazoleglycerol-phosphate dehydratase, EC 4.2.1.19
   D-erythro-1-(Imidazol-4-yl)glycerol 3-phosphate => H2O + 3-(Imidazol-4-yl)-2-oxopropyl phosphate  (cytosol)
   Genes: 272558.8.3721_8.peg

7. Histidinol-phosphate aminotransferase (EC 2.6.1.9)
   2-Oxoglutarate + L-Histidinol phosphate <=> L-glutamate + 3-(Imidazol-4-yl)-2-oxopropyl phosphate  (cytosol)
   Genes: 272558.8.1737_9.peg

8. histidinol-phosphatase, EC 3.1.3.15
   H2O + L-Histidinol phosphate => L-Histidinol + phosphate  (cytosol)
   Genes: 272558.8.3337_11.peg

9. histidinol dehydrogenase, EC 1.1.1.23
   H2O + L-Histidinol + 2 NAD+ => 3 H+ + L-histidine + 2 NADH  (cytosol)
   Genes: 272558.8.3722_15.peg

10. Histidase, EC 4.3.1.3
   L-histidine => Ammonium + Urocanate  (cytosol)
   Genes: g.598.peg.1551

11. Urocanase, EC 4.2.1.49
   H2O + Urocanate => 4-Imidazolone-5-propanoate  (cytosol)
   Genes: g.598.peg.1724

12. Imidazolonepropionase, EC 3.5.2.7
   4-Imidazolone-5-propanoate + H2O => N-Formimidoyl-L-glutamate + H+  (cytosol)
   Genes: g.598.peg.1340 or (g.598.peg.3393 or g.598.peg.3250 or g.598.peg.2913)

13. formimidoylglutamase, EC 3.5.3.8
   N-Formimidoyl-L-glutamate + H2O + H+ => Formamide + L-glutamate  (cytosol)
   Genes: g.598.peg.1106 or g.598.peg.3302

14. Glutamate Formimidoyltransferase, EC 2.1.2.5, 4.3.1.4
   N-Formimidoyl-L-glutamate + H+ + 5,6,7,8-Tetrahydrofolate => 5-Formiminotetrahydrofolate + L-glutamate  (cytosol)

15. L-histidinol:NAD+ oxidoreductase
   L-Histidinol + NAD+ <=> H+ + L-Histidinal + NADH  (cytosol)
   Genes: g.598.peg.3712 or g.598.peg.3712

16. L-histidinal:NAD+ oxidoreductase
   H2O + L-Histidinal + NAD+ => 2 H+ + L-histidine + NADH  (cytosol)
   Genes: g.598.peg.3712 or g.598.peg.3712

17. Imidazole Acetaldeyde Dehydrogenase, EC 1.2.1.3
   H2O + imidazole-4-acetaldehyde + NAD+ => 2 H+ + imidazol-4-ylacetate + NADH  (cytosol)
   Genes: g.598.peg.4180 or g.598.peg.3075 or g.598.peg.1274 or g.598.peg.348 or g.598.peg.3329 or g.598.peg.738

Genes: 272558.8.3724_2.peg, g.598.peg.1106, g.598.peg.3302, g.598.peg.1551, 272558.8.3722_15.peg, g.598.peg.3712, 272558.8.3337_11.peg, 272558.8.1737_9.peg, 272558.8.3720_7.peg, 272558.8.3721_8.peg, g.598.peg.4180, g.598.peg.3075, g.598.peg.1274, g.598.peg.348, g.598.peg.3329, g.598.peg.738, g.598.peg.1340, g.598.peg.3393, g.598.peg.3250, g.598.peg.2913, 272558.8.3717_5_4.peg, 272558.8.3719_6.peg, g.598.peg.1724